Path2Models BMID000000140843: Cysteine and methionine metabolism
Organism: Staphylococcus aureus (strain JH1)
26 reactions and 21 genes.
The model assigns no subsystems; reactions are grouped by the KEGG pathway of their KEGG reaction, so a group may be only a fragment of its pathway. Arrows are two-way because the pipeline did not curate directions.

reaction | equation | compartment | EC | gene rule | PMID
MNXR861_i: ATP:L-aspartate 4-phosphotransferase | ATP + L-aspartate(1-) <-> 4-phosphonato-L-aspartic acid(2-) + ADP | intracellular | 2.7.2.4 | SaurJH1_1415 or SaurJH1_1483 | -
MNXR832_i: L-Aspartate-4-semialdehyde:NADP+ oxidoreductase (phosphorylating) | H(+) + 4-phosphonato-L-aspartic acid(2-) + NADPH <-> L-aspartate 4-semialdehyde + NADP(+) + phosphate | intracellular | 1.2.1.11 | SaurJH1_1484 | -
MNXR3044_i: L-Homoserine:NAD+ oxidoreductase | H(+) + NADH(2-) + L-aspartate 4-semialdehyde <-> L-homoserine zwitterion + NAD(+) | intracellular | 1.1.1.3 | SaurJH1_1416 | -
MNXR3045_i: L-homoserine:NADP+ oxidoreductase | H(+) + L-aspartate 4-semialdehyde + NADPH <-> L-homoserine zwitterion + NADP(+) | intracellular | 1.1.1.3 | SaurJH1_1416 | -
MNXR3046_i: Acetyl-CoA:L-homoserine O-acetyltransferase | CoA + O-acetyl-L-homoserine zwitterion <-> acetyl-CoA(4-) + L-homoserine zwitterion | intracellular | 2.3.1.31 | SaurJH1_0012 | -
MNXR4808_i: acetyl-CoA:L-serine O-acetyltransferase | CoA + O-acetyl-L-serine zwitterion <-> acetyl-CoA(4-) + L-serine | intracellular | 2.3.1.30 | SaurJH1_0565 | -
MNXR4815_i: L-Serine hydro-lyase | 2-aminoacrylic acid + H2O <-> L-serine | intracellular | 4.3.1.17 | SaurJH1_2606 or SaurJH1_2607 | -
MNXR31849_i: 3-Mercaptolactate:NAD+ oxidoreductase | H(+) + NADH(2-) + 3-mercaptopyruvate <-> NAD(+) + 3-Mercaptolactate | intracellular | 1.1.1.27 | SaurJH1_0231 or SaurJH1_2678 | -
MNXR55735_i: Methylthioadenosine methylthioribohydrolase | adenine + 5-S-methyl-5-thio-alpha-D-ribofuranose <-> 5'-S-methyl-5'-thioadenosine + H2O | intracellular | 3.2.2.16, 3.2.2.9 | SaurJH1_1691 | -
MNXR1361_i: L-cystathionine L-homocysteine-lyase (deaminating; pyruvate-forming) | H2O + L-cystathionine dizwitterion <-> homocysteine zwitterion + NH4(+) + pyruvate | intracellular | 4.4.1.8 | SaurJH1_0416 | -
MNXR7613_i: 5-Methyltetrahydropteroyltri-L-glutamate:L-homocysteine S-methyltransferase | homocysteine zwitterion + 5-methyltetrahydropteroyltri-L-glutamate(4-) <-> tetrahydropteroyltri-L-glutamate(4-) + L-methionine zwitterion | intracellular | 2.1.1.14 | SaurJH1_0414 or SaurJH1_0415 | -
MNXR3487_i: ATP:L-methionine S-adenosyltransferase | H2O + ATP + L-methionine zwitterion <-> diphosphate(3-) + S-adenosyl-L-methionine + phosphate | intracellular | 2.5.1.6 | SaurJH1_1877 | -
MNXR2929_i: S-Adenosyl-L-methionine:L-homocysteine S-methyltransferase | H(+) + S-adenosyl-L-homocysteine + L-methionine zwitterion <-> homocysteine zwitterion + S-adenosyl-L-methionine | intracellular | 2.1.1.-, 2.1.1.10 | SaurJH1_0415 or SaurJH1_0414 | -
MNXR4623_i: S-(5-deoxy-D-ribos-5-yl)-L-homocysteine homocysteine-lyase [(4S)-4,5-dihydroxypentan-2,3-dione-forming] | homocysteine zwitterion + (S)-4,5-dihydroxypentane-2,3-dione <-> S-(5-deoxy-D-ribos-5-yl)-L-homocysteine zwitterion | intracellular | 4.4.1.21 | SaurJH1_2208 | -
MNXR579_i: S-Adenosyl-L-homocysteine homocysteinylribohydrolase | adenine + S-(5-deoxy-D-ribos-5-yl)-L-homocysteine zwitterion <-> S-adenosyl-L-homocysteine + H2O | intracellular | 3.2.2.9 | SaurJH1_1691 | -
MNXR32404_i: O4-succinyl-L-homoserine:hydrogen sulfide S-(3-amino-3-carboxypropyl)transferase | O-succinyl-L-homoserinate(1-) + hydrogen sulfide <-> homocysteine zwitterion + succinate(2-) | intracellular | 2.5.1.-, 2.5.1.48, 4.2.99.9 | SaurJH1_0417 or SaurJH1_0495 | -
MNXR14935_i: O-acetyl-L-homoserine acetate-lyase (L-homocysteine forming) | H(+) + thioredoxin + trioxidosulfanidosulfate(1-) + O-acetyl-L-homoserine zwitterion <-> homocysteine zwitterion + thioredoxin disulfide + acetate + HSO(3)(-) | intracellular | 2.5.1.49 | SaurJH1_0417 or SaurJH1_0495 | -
MNXR30965_i: O3-acetyl-L-serine:hydrogen-sulfide 2-amino-2-carboxyethyltransferase | acetate + L-cysteine zwitterion <-> O-acetyl-L-serine zwitterion + hydrogen sulfide | intracellular | 2.5.1.47, 2.5.1.49, 2.5.1.65, 4.2.99.8 | SaurJH1_0107 or SaurJH1_0494 or SaurJH1_0548 | -
MNXR32753_i: L-Cysteine hydrogen-sulfide-lyase (deaminating; pyruvate-forming) | H2O + L-cysteine zwitterion <-> H(+) + NH4(+) + pyruvate + hydrogen sulfide | intracellular | 4.1.99.1, 4.4.1.1, 4.4.1.8 | SaurJH1_0416 | -
MNXR30666_i: O-acetyl-L-homoserine:hydrogen sulfide S-(3-amino-3-carboxypropyl)transferase | O-acetyl-L-homoserine zwitterion + hydrogen sulfide <-> homocysteine zwitterion + acetate | intracellular | 2.5.1.49, 4.2.99.10, 4.2.99.8 | SaurJH1_0417 or SaurJH1_0495 | -
MNXR3488_i: O-Acetyl-L-homoserine succinate-lyase (adding cysteine) | H(+) + acetate + L-cystathionine dizwitterion <-> L-cysteine zwitterion + O-acetyl-L-homoserine zwitterion | intracellular | 2.5.1.48, 2.5.1.49, 4.2.99.9 | SaurJH1_0417 or SaurJH1_0495 | -
MNXR4843_i: O-Succinyl-L-homoserine succinate-lyase (adding cysteine) | H(+) + succinate(2-) + L-cystathionine dizwitterion <-> L-cysteine zwitterion + O-succinyl-L-homoserinate(1-) | intracellular | 2.5.1.48, 4.2.99.9 | SaurJH1_0417 or SaurJH1_0495 | -
MNXR4845_i: O-Succinyl-L-homoserine succinate-lyase (deaminating; 2-oxobutanoate-forming) | H(+) + H2O + O-succinyl-L-homoserinate(1-) <-> 2 H(+) + NH4(+) + 2-oxobutanoate + succinate(2-) | intracellular | 2.5.1.48, 4.2.99.9 | SaurJH1_0417 or SaurJH1_0495 | -
MNXR1351_i: L-Cystine L-Cysteine-lyase (deaminating) | H2O + L-cystine zwitterion <-> NH4(+) + pyruvate + 3-disulfanyl-L-alanine zwitterion | intracellular | 4.4.1.1, 4.4.1.8 | SaurJH1_0416 | -
MNXR3495_i: 5-Methyltetrahydrofolate:L-homocysteine S-methyltransferase | L-methionine zwitterion + (6S)-5,6,7,8-tetrahydrofolate <-> homocysteine zwitterion + 5-methyltetrahydrofolate(2-) | intracellular | 2.1.1.13, 2.1.1.14 | SaurJH1_0414 or SaurJH1_0415 | -
MNXR949_i: Trimethylaminoacetate:L-homosysteine S-methyltransferase | homocysteine zwitterion + betaine <-> N,N-dimethylglycine zwitterion + L-methionine zwitterion | intracellular | 2.1.1.5 | SaurJH1_0414 or SaurJH1_0415 | -